A KEGG organism pathway
Organism: Streptococcus pyogenes MGAS10394 (serotype M6) (Prokaryotes > Bacteria > Bacilli > Streptococcus)
The steps and any description are KEGG's general ones. This genome's genes are matched to them by orthology.

## Reaction sequence 1
(1) Pyruvate + Thiamin diphosphate => 2-(alpha-Hydroxyethyl)thiamine diphosphate. Pyruvate + Thiamin diphosphate <=> 2-(alpha-Hydroxyethyl)thiamine diphosphate + CO2 (R00014, EC 1.2.4.1). Catalysed by pyruvate dehydrogenase E1 component subunit alpha: M6_Spy0776; pyruvate dehydrogenase E1 component subunit beta: M6_Spy0777.
(2) 2-(alpha-Hydroxyethyl)thiamine diphosphate + Enzyme N6-(lipoyl)lysine <=> [Dihydrolipoyllysine-residue acetyltransferase] S-acetyldihydrolipoyllysine + Thiamin diphosphate (R03270, EC 1.2.4.1). Catalysed by pyruvate dehydrogenase E1 component subunit alpha: M6_Spy0776; pyruvate dehydrogenase E1 component subunit beta: M6_Spy0777.
(3) [Dihydrolipoyllysine-residue acetyltransferase] S-acetyldihydrolipoyllysine <=> Acetyl-CoA + Enzyme N6-(dihydrolipoyl)lysine. Acetyl-CoA + Enzyme N6-(dihydrolipoyl)lysine <=> CoA + [Dihydrolipoyllysine-residue acetyltransferase] S-acetyldihydrolipoyllysine (R02569, EC 2.3.1.12). Catalysed by pyruvate dehydrogenase E2 component (dihydrolipoyllysine-residue acetyltransferase): M6_Spy0778.
- Alternative to steps 1-3: Pyruvate => Acetyl-CoA. Pyruvate + CoA + NAD+ <=> Acetyl-CoA + CO2 + NADH + H+ (R00209, EC 1.2.1.104). Catalysed by pyruvate dehydrogenase E1 component subunit alpha: M6_Spy0776; pyruvate dehydrogenase E1 component subunit beta: M6_Spy0777; dihydrolipoyl dehydrogenase: M6_Spy0779; pyruvate dehydrogenase E2 component (dihydrolipoyllysine-residue acetyltransferase): M6_Spy0778.
(4) Enzyme N6-(dihydrolipoyl)lysine <=> Enzyme N6-(lipoyl)lysine. Enzyme N6-(dihydrolipoyl)lysine + NAD+ <=> Enzyme N6-(lipoyl)lysine + NADH + H+ (R07618, EC 1.8.1.4). Catalysed by dihydrolipoyl dehydrogenase: M6_Spy0779.

## Compounds on the reference map, across all species
Pyruvate; Acetyl-CoA; 2-Oxoglutarate; Oxaloacetate; Succinate; Thiamin diphosphate; Phosphoenolpyruvate; Succinyl-CoA; Fumarate; (S)-Malate; Citrate; Isocitrate; cis-Aconitate; 2-(alpha-Hydroxyethyl)thiamine diphosphate; Oxalosuccinate; 3-Carboxy-1-hydroxypropyl-ThPP; Enzyme N6-(lipoyl)lysine

The pathway described above: Citrate cycle (TCA cycle) - Streptococcus pyogenes MGAS10394 (serotype M6)
KEGG pathway spa00020
Class: Metabolism > Carbohydrate metabolism

The citrate cycle (TCA cycle, Krebs cycle) is an important aerobic pathway for the final steps of the oxidation of carbohydrates and fatty acids. The cycle starts with acetyl-CoA, the activated form of acetate, derived from glycolysis and pyruvate oxidation for carbohydrates and from beta oxidation of fatty acids. The two-carbon acetyl group in acetyl-CoA is transferred to the four-carbon compound of oxaloacetate to form the six-carbon compound of citrate. In a series of reactions two carbons in citrate are oxidized to CO2 and the reaction pathway supplies NADH for use in the oxidative phosphorylation and other metabolic processes. The pathway also supplies important precursor metabolites including 2-oxoglutarate. At the end of the cycle the remaining four-carbon part is transformed back to oxaloacetate. According to the genome sequence data, many organisms seem to lack genes for the full cycle, but contain genes for specific segments.

## Modules complete in this genome
- Pyruvate oxidation, pyruvate => acetyl-CoA (M00307)
